Tetrahydrobiopterin metabolism in Helicobacter pylori CPY3281
Subsystem of AGORA2 Helicobacter pylori CPY3281, a genome-scale metabolic model of Helicobacter pylori CPY3281, version 2.01. It holds 3 reactions and 3 genes.
Reactions are grouped by the subsystem they have in other AGORA2 strains.

1. 6, 7-Dihydropteridine Reductase (DHPR), EC 1.5.1.34
   6,7-dihydrobiopterin + H+ + NADH → NAD+ + 5,6,7,8-tetrahydrobiopterin  (cytoplasm)
   Genes: DV60_RS07780 or DV60_RS06265

2. GTP Cyclohydrolase I (GTPCI), EC 3.5.4.16
   GTP + H2O → 7,8-dihydroneopterin 3-triphosphate(4-) + Formate + H+  (cytoplasm)
   Genes: 992017.3.1078_1.peg

3. NADPH:6, 7-Dihydropteridine Oxidoreductase Ec:1.5.1.34 (r0398)
   6,7-dihydrobiopterin + H+ + NADPH → NADP+ + 5,6,7,8-tetrahydrobiopterin  (cytoplasm)
   Genes: DV60_RS07780 or DV60_RS06265